1715004.0 (lanl/friendlyNets): biotin biosynthesis I
Organism: Clostridiales bacterium KLE1615
10 reactions and 5 genes.
The model file names no subsystems; reactions are grouped by the subsystem or pathway that their identifiers have in BiGG, VMH, KEGG or MetaCyc, so a group may be only a fragment of its pathway.

1. biotin synthase (rxn17731_c0), EC 2.8.1.6
   Dethiobiotin + 2 S-Adenosyl-L-methionine + L-Cysteine → L-Alanine + 2 L-Methionine + BIOT + 2 5'-Deoxyadenosine  (cytosol)
   Genes: WP_066558214.1

2. rxn41452_c0, EC 2.1.1.197
   S-Adenosyl-L-methionine + Malonyl-acyl-carrierprotein- → S-Adenosyl-homocysteine + Malonyl-acp-methyl-ester  (cytosol)

3. 3-oxo-glutaryl-[acp] methyl ester synthase (rxn47768_c0)
   Malonyl-acp-methyl-ester + Malonyl-acyl-carrierprotein- ⇌ CO2 + ACP + 3-Ketoglutaryl-ACP-methyl-ester  (cytosol)
   Genes: WP_066563728.1

4. 3-oxo-glutaryl-[acp] methyl ester reductase (rxn21857_c0), EC 1.1.1.100
   3-Ketoglutaryl-ACP-methyl-ester + NADPH + H+ ⇌ 3-Hydroxyglutaryl-ACP-methyl-ester + NADP  (cytosol)
   Genes: WP_066563730.1

5. RXN-11477 (rxn21858_c0), EC 4.2.1.59
   3-Hydroxyglutaryl-ACP-methyl-ester → Enoylglutaryl-ACP-methyl-esters + H2O  (cytosol)
   Genes: WP_066563726.1

6. RXN-11478 (rxn21859_c0), EC 1.3.1.10
   NADPH + H+ + Enoylglutaryl-ACP-methyl-esters → Glutaryl-ACP-methyl-esters + NADP  (cytosol)

7. RXN-11479 (rxn21860_c0), EC 2.3.1.41
   Malonyl-acyl-carrierprotein- + Glutaryl-ACP-methyl-esters → CO2 + ACP + 3-Ketopimeloyl-ACP-methyl-esters  (cytosol)

8. 3-oxo-pimeloyl-[acp] methyl ester reductase (rxn21861_c0), EC 1.1.1.100
   3-Ketopimeloyl-ACP-methyl-esters + NADPH + H+ ⇌ NADP + 3-hydroxypimeloyl-ACP-methyl-esters  (cytosol)
   Genes: WP_066563730.1 or WP_066559452.1

9. RXN-11481 (rxn21862_c0), EC 4.2.1.59
   3-hydroxypimeloyl-ACP-methyl-esters → Enoylpimeloyl-ACP-methyl-esters + H2O  (cytosol)
   Genes: WP_066563726.1

10. RXN-11482 (rxn21863_c0), EC 1.3.1.10
   NADPH + H+ + Enoylpimeloyl-ACP-methyl-esters → NADP + O-[S-(6-methoxycarbonylhexanoyl)pantetheine-4'-phosphoryl]-L-serine(1-) residue  (cytosol)

Genes: WP_066563730.1, WP_066563726.1, WP_066563728.1, WP_066559452.1, WP_066558214.1